Nitrogen metabolism in Klebsiella oxytoca
Subsystem of 571.706 (emmamglass/ProbioticsAndWomensHealth), a genome-scale metabolic model of Klebsiella oxytoca. It holds 5 reactions and 20 genes.
The model file names no subsystems; reactions are grouped by the subsystem or pathway that their identifiers have in BiGG, VMH, KEGG or MetaCyc, so a group may be only a fragment of its pathway.
Gene identifiers with a prefix, such as kpe:KPK_4708, appear to be sequence matches in KEGG and can belong to other species.

- Carbamate + ATP <=> ADP + Carbamoylphosphate in the cytosol. ATP:carbamate phosphotransferase (EC 2.7.2.2), encoded by kpe:KPK_4708 or carc:NY10_818 or koe:A225_0840 or koc:AB185_29030 or haxi:HAALTHF_04080n or kox:KOX_23275.
- N2 + 16 H2O + 16 ATP + 8 Reducedferredoxin <=> H2 + 16 ADP + 16 Phosphate + 2 NH3 + 6 H+ + 8 Oxidizedferredoxin in the cytosol. reduced ferredoxin:dinitrogen oxidoreductase (ATP-hydrolysing) (EC 1.18.6.1), encoded by koe:A225_3836 or ree:electrica_03292 or dalk:DSCA_49930 or koc:AB185_17025 or csc:Csac_2463 or dku:Desku_2205.
- Hydroxylamine + NADH + 2 H+ => H2O + NAD + NH3 in the cytosol. Hydroxylamine Reductase (Nadh) (EC 1.7.1.10, 1.7.99.1), encoded by cko:CKO_02206 or metc:MTCT_1320.
- Ethylnitronate + O2 + H+ + FMNH2 <=> H2O + FMN + Acetaldehyde + Nitrite in the cytosol. ethylnitronate:oxygen 2-oxidoreductase (nitrite-forming) (EC 1.13.12.16), encoded by kox:KOX_21140 or bao:BAMF_2926.
- Nitrite + 3 NADH + 4 H+ => NH4OH + H2O + 3 NAD in the cytosol. ammonium-hydroxide:NADP+ oxidoreductase (EC 1.7.1.4), encoded by plf:PANA5342_2552 or koc:AB185_09205 or koe:A225_5374 or koe:A225_3511.